One subsystem of Path2Models BMID000000142133, a genome-scale metabolic model of Caldisphaera lagunensis (strain DSM 15908 / JCM 11604 / IC-154): 9 reactions and 10 genes.
The model assigns no subsystems; reactions are grouped by the KEGG pathway of their KEGG reaction, so a group may be only a fragment of its pathway. Arrows are two-way because the pipeline did not curate directions.

1. ATP:L-aspartate 4-phosphotransferase, EC 2.7.2.4
   ATP + L-aspartate(1-) <=> 4-phosphonato-L-aspartic acid(2-) + ADP  (intracellular)
   Genes: CALAG_RS00555

2. L-Aspartate-4-semialdehyde:NADP+ oxidoreductase (phosphorylating), EC 1.2.1.11
   H(+) + 4-phosphonato-L-aspartic acid(2-) + NADPH <=> L-aspartate 4-semialdehyde + NADP(+) + phosphate  (intracellular)
   Genes: asd

3. L-Homoserine:NAD+ oxidoreductase, EC 1.1.1.3
   H(+) + NADH(2-) + L-aspartate 4-semialdehyde <=> L-homoserine zwitterion + NAD(+)  (intracellular)
   Genes: CALAG_RS00320

4. L-homoserine:NADP+ oxidoreductase, EC 1.1.1.3
   H(+) + L-aspartate 4-semialdehyde + NADPH <=> L-homoserine zwitterion + NADP(+)  (intracellular)
   Genes: CALAG_RS00320

5. L-aspartate-4-semialdehyde hydro-lyase [adding pyruvate and cyclizing; (2S,4S)-4-hydroxy-2,3,4,5-tetrahydrodipicolinate-forming], EC 4.3.3.-, 4.3.3.7
   pyruvate + L-aspartate 4-semialdehyde <=> H(+) + H2O + (4S)-4-hydroxy-2,3,4,5-tetrahydro-(2S)-dipicolinate  (intracellular)
   Genes: CALAG_RS01025

6. N-Succinyl-LL-2,6-diaminoheptanedioate amidohydrolase, EC 3.5.1.18
   succinate(2-) + (2S,6S)-2,6-diaminopimelic acid dizwitterion <=> N-(3-carboxylatopropionyl)-LL-2,6-diaminopimelate(2-) + H2O  (intracellular)
   Genes: CALAG_RS00590 or CALAG_RS00875 or CALAG_RS03280

7. meso-2,6-diaminoheptanedioate carboxy-lyase (L-lysine-forming), EC 4.1.1.20
   H(+) + meso-2,6-diaminopimelic acid dizwitterion <=> CO(2) + L-lysinium(1+)  (intracellular)
   Genes: lysA

8. L-2-aminoadipate:2-oxoglutarate aminotransferase, EC 2.6.1.39
   2-oxoglutarate + L-2-aminoadipate <=> 2-oxoadipate(2-) + L-glutamate  (intracellular)
   Genes: CALAG_RS03325

9. 2-Hydroxybutane-1,2,4-tricarboxylate hydro-lyase, EC 4.2.1.114, 4.2.1.36, 4.2.1.79
   H2O + but-1-ene-1,2,4-tricarboxylate <=> (2R)-homocitrate  (intracellular)
   Genes: acnA

Genes: CALAG_RS00555, asd, CALAG_RS00320, CALAG_RS01025, CALAG_RS00590, CALAG_RS00875, CALAG_RS03280, lysA, CALAG_RS03325, acnA

Subsystem: Lysine biosynthesis